Cardiolipin Biosynthesis CL(a-13:0/a-17:0/i-18:0/i-13:0)[rac] (SMP0366442)

Organism: Homo sapiens
Category: Metabolite Pathway / Metabolic

Summary
Cardiolipin (CL) is an important component of the inner mitochondrial membrane where it constitutes about 20% of the total lipid composition. It is essential for the optimal function of numerous enzymes that are involved in mitochondrial energy metabolism (Wikipedia). Cardiolipin biosynthesis occurs mainly in the mitochondria, but there also exists an alternative synthesis route for CDP-diacylglycerol that takes place in the endoplasmic reticulum. This second route may supplement this pathway. All membrane-localized enzymes are coloured dark green in the image. First, dihydroxyacetone phosphate (or glycerone phosphate) from glycolysis is used by the cytosolic enzyme glycerol-3-phosphate dehydrogenase [NAD(+)] to synthesize sn-glycerol 3-phosphate. Second, the mitochondrial outer membrane enzyme glycerol-3-phosphate acyltransferase esterifies an acyl-group to the sn-1 position of sn-glycerol 3-phosphate to form 1-acyl-sn-glycerol 3-phosphate (lysophosphatidic acid or LPA). Third, the enzyme 1-acyl-sn-glycerol-3-phosphate acyltransferase converts LPA into phosphatidic acid (PA or 1,2-diacyl-sn-glycerol 3-phosphate) by esterifying an acyl-group to the sn-2 position of the glycerol backbone. PA is then transferred to the inner mitochondrial membrane to continue cardiolipin synthesis. Fourth, magnesium-dependent phosphatidate cytidylyltransferase catalyzes the conversion of PA into CDP-diacylglycerol. Fifth, CDP-diacylglycerol--glycerol-3-phosphate 3-phosphatidyltransferase synthesizes phosphatidylglycerophosphate (PGP). Sixth, phosphatidylglycerophosphatase and protein-tyrosine phosphatase dephosphorylates PGP to form phosphatidylglycerol (PG). Last, cardiolipin synthase catalyzes the synthesis of cardiolipin by transferring a phosphatidyl group from a second CDP-diacylglycerol to PG. It requires a divalent metal cation cofactor.

Proteins
Glycerol-3-phosphate dehydrogenase [NAD(+)], cytoplasmic (GPD1, P21695); 1-Acyl-sn-glycerol-3-phosphate acyltransferase epsilon (AGPAT5, Q9NUQ2); Phosphatidate cytidylyltransferase 2 (CDS2, O95674); CDP-diacylglycerol--glycerol-3-phosphate 3-phosphatidyltransferase, mitochondrial (PGS1, Q32NB8); Phosphatidylglycerophosphatase and protein-tyrosine phosphatase 1 (PTPMT1, Q8WUK0); Cardiolipin synthase (CRLS1, Q9UJA2); Glycerol-3-phosphate acyltransferase

Genes in the diagram
GPAM

Metabolites
Anteisoheptadecanoyl-CoA; Anteisotridecanoyl-CoA; CDP-DG(a-13:0/a-17:0); CDP-DG(i-18:0/i-13:0); Coenzyme A; Cytidine monophosphate; Cytidine triphosphate; Dihydroxyacetone phosphate; Glycerol 3-phosphate; Hydrogen Ion; LysoPA(a-13:0/0:0); NAD; NADH; PA(a-13:0/a-17:0); PG(16:0/16:0); PGP(a-13:0/a-17:0); Phosphate; Pyrophosphate; Water

Reactions among these elements
1. Dihydroxyacetone phosphate + NADH => Glycerol 3-phosphate + NAD; catalysed by Glycerol-3-phosphate dehydrogenase [NAD(+)], cytoplasmic (GPD1)
2. Anteisotridecanoyl-CoA + Glycerol 3-phosphate => Coenzyme A + LysoPA(a-13:0/0:0); catalysed by Glycerol-3-phosphate acyltransferase (GPAM)
3. LysoPA(a-13:0/0:0) + Anteisoheptadecanoyl-CoA => PA(a-13:0/a-17:0) + Coenzyme A; catalysed by 1-Acyl-sn-glycerol-3-phosphate acyltransferase epsilon (AGPAT5)
4. Cytidine triphosphate + PA(a-13:0/a-17:0) => Pyrophosphate + CDP-DG(a-13:0/a-17:0); catalysed by Phosphatidate cytidylyltransferase 2 (CDS2)
5. CDP-DG(a-13:0/a-17:0) + Glycerol 3-phosphate => PGP(a-13:0/a-17:0) + Cytidine monophosphate; catalysed by CDP-diacylglycerol--glycerol-3-phosphate 3-phosphatidyltransferase, mitochondrial (PGS1)

References
PMID 16678169, PMID 21173190, PMID 22409430, PMID 16460752, PMID 24549054, PMID 7772607, PMID 14702039, PMID 17974005